Vitamin B2 metabolism in Escherichia coli EC1856
Subsystem of AGORA2 Escherichia coli EC1856, a genome-scale metabolic model of Escherichia coli EC1856, version 2.01. It holds 15 reactions and 20 genes.

reaction | equation | compartment | EC | gene rule | PMID
DB4PS: 3,4-Dihydroxy-2-butanone-4-phosphate synthase | D-ribulose 5-phosphate(2-) → 3,4-dihydroxy-2-butanone 4-phosphate + Formate + H+ | cytosol | 4.1.99.12 | 1005546.3.3849_6.peg | -
RBFSa: riboflavin synthase | 4-(1-D-Ribitylamino)-5-aminouracil + 3,4-dihydroxy-2-butanone 4-phosphate → 6,7-Dimethyl-8-(1-D-ribityl)lumazine + 2 H2O + phosphate | cytosol | 2.5.1.9 | 1005546.3.482_8.peg | -
RBFSb: riboflavin synthase | 2 6,7-Dimethyl-8-(1-D-ribityl)lumazine → 4-(1-D-Ribitylamino)-5-aminouracil + Riboflavin | cytosol | 2.5.1.9 | 1005546.3.2147_10.peg | -
RBFK: Riboflavin Kinase | ATP + Riboflavin → ADP + FMN + H+ | cytosol | 2.7.1.26 | 1005546.3.20_19_17.peg | -
ACP1_FMN_: Acid Phosphatase (FMN) | FMN + H2O → phosphate + Riboflavin | cytosol | 3.1.3.2 | WP_000114290.1 or WP_000985542.1 | -
FMNAT: FMN Adenylyltransferase | ATP + FMN + H+ → FAD + Diphosphate | cytosol | 2.7.7.2 | 1005546.3.20_19_17.peg | -
FMNRx: FMN reductase | FMN + H+ + NADH → Reduced FMN + NAD+ | cytosol | 1.5.1.29 | WP_001028088.1 or ECEC1856_RS20380 | -
DHPPDA2: diaminohydroxyphosphoribosylaminopryrimidine deaminase (25drapp) | 2,5-Diamino-6-(ribosylamino)-4-(3H)-pyrimidinone 5-phosphate + H2O + H+ → 5-Amino-6-(5-phosphoribosylamino)uracil + Ammonium | cytosol | 3.5.4.26 | 1005546.3.481_2_5.peg | -
APRAUR: 5-amino-6-(5-phosphoribosylamino)uracil reductase | 5-Amino-6-(5-phosphoribosylamino)uracil + H+ + NADPH → 5-Amino-6-(5-phosphoribitylamino)uracil + NADP+ | cytosol | 1.1.1.193 | 1005546.3.481_2_5.peg | -
PMDPHT: pyrimidine phosphatase | 5-Amino-6-(5-phosphoribitylamino)uracil + H2O → 4-(1-D-Ribitylamino)-5-aminouracil + phosphate | cytosol | 3.1.3.- | WP_001302045.1 | -
FERO: Ferroxidase | 4 Fe2+ + 4 H+ + O2 → 4 Fe3+ + 2 H2O | cytosol | 1.16.3.1 | ECEC1856_RS21025 | -
GTPCII: GTP cyclohydrolase II | GTP + 3 H2O → 2,5-Diamino-6-hydroxy-4-(5-phosphoribosylamino)-pyrimidine + Formate + 2 H+ + Diphosphate | cytosol | 3.5.4.25 | 1005546.3.1741.peg | -
DHPPDA: diaminohydroxyphosphoribosylaminopyrimidine deaminase | 2,5-Diamino-6-hydroxy-4-(5-phosphoribosylamino)-pyrimidine + H2O + H+ → 5-Amino-6-(5-phosphoribosylamino)uracil + Ammonium | cytosol | 3.5.4.26 | (ECEC1856_RS23150 and ECEC1856_RS23150) or (WP_012779384.1 or ECEC1856_RS08130) | -
GTPDPK: GTP diphosphokinase | ATP + GTP → AMP + Guanosine 3-diphosphate 5-triphosphate + H+ | cytosol | 2.7.6.5 | ECEC1856_RS08675 or ECEC1856_RS04350 or WP_000226815.1 | -
NTD5_a: 5-Nucleotidase (dTMP) | H2O + NMN → phosphate + N-Ribosylnicotinamide | cytosol | 3.1.3.35, 3.1.3.5, 3.1.3.89 | ECEC1856_RS22815 or ECEC1856_RS02055 | -

Genes: WP_000114290.1, WP_000985542.1, 1005546.3.481_2_5.peg, 1005546.3.3849_6.peg, ECEC1856_RS23150, WP_012779384.1, ECEC1856_RS08130, ECEC1856_RS21025, 1005546.3.20_19_17.peg, WP_001028088.1, ECEC1856_RS20380, 1005546.3.1741.peg, ECEC1856_RS08675, ECEC1856_RS04350, WP_000226815.1, ECEC1856_RS22815, ECEC1856_RS02055, WP_001302045.1, 1005546.3.482_8.peg, 1005546.3.2147_10.peg